AGORA2 Bacillus wiedmannii BAG5X2 1: Peptide metabolism
Organism: Bacillus wiedmannii BAG5X2 1
18 reactions and 7 genes.

1. Hydrolysis of L-alanyl-L-aspartate, EC 3.4.11.23
   L-alanyl-L-aspartate + H2O ⇌ L-alanine + L-aspartate  (cytosol)
   Genes: (Bacillus_wiedmannii_BAG5X2_1__.RAST.CDS.5919 or Bacillus_wiedmannii_BAG5X2_1__.RAST.CDS.3697 or Bacillus_wiedmannii_BAG5X2_1__.RAST.CDS.5149) or Bacillus_wiedmannii_BAG5X2_1__.RAST.CDS.5564 or (Bacillus_wiedmannii_BAG5X2_1__.RAST.CDS.774 or Bacillus_wiedmannii_BAG5X2_1__.RAST.CDS.1102) or Bacillus_wiedmannii_BAG5X2_1__.RAST.CDS.2702

2. Hydrolysis of L-alanyl-L-glutamine, EC 3.4.11.23
   L-alanyl-L-glutamine + H2O ⇌ L-alanine + L-glutamine  (cytosol)
   Genes: (Bacillus_wiedmannii_BAG5X2_1__.RAST.CDS.5149 or Bacillus_wiedmannii_BAG5X2_1__.RAST.CDS.3697 or Bacillus_wiedmannii_BAG5X2_1__.RAST.CDS.5919) or Bacillus_wiedmannii_BAG5X2_1__.RAST.CDS.5564 or (Bacillus_wiedmannii_BAG5X2_1__.RAST.CDS.774 or Bacillus_wiedmannii_BAG5X2_1__.RAST.CDS.1102) or Bacillus_wiedmannii_BAG5X2_1__.RAST.CDS.2702

3. Hydrolysis of L-alanyl-L-glutamate, EC 3.4.11.23
   L-alanyl-L-glutamate + H2O ⇌ L-alanine + L-glutamate  (cytosol)
   Genes: (Bacillus_wiedmannii_BAG5X2_1__.RAST.CDS.5919 or Bacillus_wiedmannii_BAG5X2_1__.RAST.CDS.5149 or Bacillus_wiedmannii_BAG5X2_1__.RAST.CDS.3697) or Bacillus_wiedmannii_BAG5X2_1__.RAST.CDS.5564 or (Bacillus_wiedmannii_BAG5X2_1__.RAST.CDS.1102 or Bacillus_wiedmannii_BAG5X2_1__.RAST.CDS.774) or Bacillus_wiedmannii_BAG5X2_1__.RAST.CDS.2702

4. Hydrolysis of L-alanylglycine, EC 3.4.11.23
   L-alanylglycine + H2O ⇌ L-alanine + Glycine  (cytosol)
   Genes: (Bacillus_wiedmannii_BAG5X2_1__.RAST.CDS.5919 or Bacillus_wiedmannii_BAG5X2_1__.RAST.CDS.5149 or Bacillus_wiedmannii_BAG5X2_1__.RAST.CDS.3697) or Bacillus_wiedmannii_BAG5X2_1__.RAST.CDS.5564 or (Bacillus_wiedmannii_BAG5X2_1__.RAST.CDS.774 or Bacillus_wiedmannii_BAG5X2_1__.RAST.CDS.1102) or Bacillus_wiedmannii_BAG5X2_1__.RAST.CDS.2702

5. Hydrolysis of L-alanyl-L-histidine, EC 3.4.11.23
   L-alanyl-L-histidine + H2O ⇌ L-alanine + L-histidine  (cytosol)
   Genes: (Bacillus_wiedmannii_BAG5X2_1__.RAST.CDS.5919 or Bacillus_wiedmannii_BAG5X2_1__.RAST.CDS.3697 or Bacillus_wiedmannii_BAG5X2_1__.RAST.CDS.5149) or Bacillus_wiedmannii_BAG5X2_1__.RAST.CDS.5564 or (Bacillus_wiedmannii_BAG5X2_1__.RAST.CDS.1102 or Bacillus_wiedmannii_BAG5X2_1__.RAST.CDS.774) or Bacillus_wiedmannii_BAG5X2_1__.RAST.CDS.2702

6. Hydrolysis of L-alanyl-L-leucine, EC 3.4.11.23
   L-alanyl-L-leucine + H2O ⇌ L-alanine + L-leucine  (cytosol)
   Genes: (Bacillus_wiedmannii_BAG5X2_1__.RAST.CDS.5149 or Bacillus_wiedmannii_BAG5X2_1__.RAST.CDS.3697 or Bacillus_wiedmannii_BAG5X2_1__.RAST.CDS.5919) or Bacillus_wiedmannii_BAG5X2_1__.RAST.CDS.5564 or (Bacillus_wiedmannii_BAG5X2_1__.RAST.CDS.1102 or Bacillus_wiedmannii_BAG5X2_1__.RAST.CDS.774) or Bacillus_wiedmannii_BAG5X2_1__.RAST.CDS.2702

7. Hydrolysis of L-alanyl-L-threonine, EC 3.4.11.23
   L-alanyl-L-threonine + H2O ⇌ L-alanine + L-threonine  (cytosol)
   Genes: (Bacillus_wiedmannii_BAG5X2_1__.RAST.CDS.5919 or Bacillus_wiedmannii_BAG5X2_1__.RAST.CDS.5149 or Bacillus_wiedmannii_BAG5X2_1__.RAST.CDS.3697) or Bacillus_wiedmannii_BAG5X2_1__.RAST.CDS.5564 or (Bacillus_wiedmannii_BAG5X2_1__.RAST.CDS.774 or Bacillus_wiedmannii_BAG5X2_1__.RAST.CDS.1102) or Bacillus_wiedmannii_BAG5X2_1__.RAST.CDS.2702

8. Hydrolysis of L-methionyl-L-alanine, EC 3.4.11.23
   H2O + L-methionyl-L-alanine ⇌ L-alanine + L-methionine  (cytosol)
   Genes: (Bacillus_wiedmannii_BAG5X2_1__.RAST.CDS.3697 or Bacillus_wiedmannii_BAG5X2_1__.RAST.CDS.5149 or Bacillus_wiedmannii_BAG5X2_1__.RAST.CDS.5919) or Bacillus_wiedmannii_BAG5X2_1__.RAST.CDS.5564 or (Bacillus_wiedmannii_BAG5X2_1__.RAST.CDS.774 or Bacillus_wiedmannii_BAG5X2_1__.RAST.CDS.1102) or Bacillus_wiedmannii_BAG5X2_1__.RAST.CDS.2702

9. Hydrolysis of Glycyl-L-methionine, EC 3.4.11.23
   Glycyl-L-methionine + H2O ⇌ Glycine + L-methionine  (cytosol)
   Genes: (Bacillus_wiedmannii_BAG5X2_1__.RAST.CDS.5919 or Bacillus_wiedmannii_BAG5X2_1__.RAST.CDS.3697 or Bacillus_wiedmannii_BAG5X2_1__.RAST.CDS.5149) or Bacillus_wiedmannii_BAG5X2_1__.RAST.CDS.5564 or (Bacillus_wiedmannii_BAG5X2_1__.RAST.CDS.1102 or Bacillus_wiedmannii_BAG5X2_1__.RAST.CDS.774) or Bacillus_wiedmannii_BAG5X2_1__.RAST.CDS.2702

10. Hydrolysis of Glycyl-L-asparagine, EC 3.4.11.23
   Glycyl-L-asparagine + H2O ⇌ L-asparagine + Glycine  (cytosol)
   Genes: (Bacillus_wiedmannii_BAG5X2_1__.RAST.CDS.5919 or Bacillus_wiedmannii_BAG5X2_1__.RAST.CDS.3697 or Bacillus_wiedmannii_BAG5X2_1__.RAST.CDS.5149) or Bacillus_wiedmannii_BAG5X2_1__.RAST.CDS.5564 or (Bacillus_wiedmannii_BAG5X2_1__.RAST.CDS.774 or Bacillus_wiedmannii_BAG5X2_1__.RAST.CDS.1102) or Bacillus_wiedmannii_BAG5X2_1__.RAST.CDS.2702

11. Hydrolysis of Glycyl-L-aspartate, EC 3.4.11.23
   Glycyl-L-aspartate + H2O ⇌ L-aspartate + Glycine  (cytosol)
   Genes: (Bacillus_wiedmannii_BAG5X2_1__.RAST.CDS.5919 or Bacillus_wiedmannii_BAG5X2_1__.RAST.CDS.5149 or Bacillus_wiedmannii_BAG5X2_1__.RAST.CDS.3697) or Bacillus_wiedmannii_BAG5X2_1__.RAST.CDS.5564 or (Bacillus_wiedmannii_BAG5X2_1__.RAST.CDS.774 or Bacillus_wiedmannii_BAG5X2_1__.RAST.CDS.1102) or Bacillus_wiedmannii_BAG5X2_1__.RAST.CDS.2702

12. Hydrolysis of Glycyl-L-glutamine, EC 3.4.11.23
   Glycyl-L-glutamine + H2O ⇌ L-glutamine + Glycine  (cytosol)
   Genes: (Bacillus_wiedmannii_BAG5X2_1__.RAST.CDS.5919 or Bacillus_wiedmannii_BAG5X2_1__.RAST.CDS.3697 or Bacillus_wiedmannii_BAG5X2_1__.RAST.CDS.5149) or Bacillus_wiedmannii_BAG5X2_1__.RAST.CDS.5564 or (Bacillus_wiedmannii_BAG5X2_1__.RAST.CDS.1102 or Bacillus_wiedmannii_BAG5X2_1__.RAST.CDS.774) or Bacillus_wiedmannii_BAG5X2_1__.RAST.CDS.2702

13. Hydrolysis of Glycyl-L-glutamate, EC 3.4.11.23
   Glycyl-L-glutamate + H2O ⇌ L-glutamate + Glycine  (cytosol)
   Genes: (Bacillus_wiedmannii_BAG5X2_1__.RAST.CDS.5919 or Bacillus_wiedmannii_BAG5X2_1__.RAST.CDS.5149 or Bacillus_wiedmannii_BAG5X2_1__.RAST.CDS.3697) or Bacillus_wiedmannii_BAG5X2_1__.RAST.CDS.5564 or (Bacillus_wiedmannii_BAG5X2_1__.RAST.CDS.1102 or Bacillus_wiedmannii_BAG5X2_1__.RAST.CDS.774) or Bacillus_wiedmannii_BAG5X2_1__.RAST.CDS.2702

14. Hydrolysis of Glycylleucine, EC 3.4.11.2
   Glycylleucine + H2O ⇌ Glycine + L-leucine  (cytosol)
   Genes: (Bacillus_wiedmannii_BAG5X2_1__.RAST.CDS.5919 or Bacillus_wiedmannii_BAG5X2_1__.RAST.CDS.5149 or Bacillus_wiedmannii_BAG5X2_1__.RAST.CDS.3697) or Bacillus_wiedmannii_BAG5X2_1__.RAST.CDS.5564 or (Bacillus_wiedmannii_BAG5X2_1__.RAST.CDS.774 or Bacillus_wiedmannii_BAG5X2_1__.RAST.CDS.1102) or Bacillus_wiedmannii_BAG5X2_1__.RAST.CDS.2702

15. Hydrolysis of Glycylphenylalanine, EC 3.4.11.2
   Glycylphenylalanine + H2O ⇌ Glycine + L-phenylalanine  (cytosol)
   Genes: (Bacillus_wiedmannii_BAG5X2_1__.RAST.CDS.5919 or Bacillus_wiedmannii_BAG5X2_1__.RAST.CDS.5149 or Bacillus_wiedmannii_BAG5X2_1__.RAST.CDS.3697) or Bacillus_wiedmannii_BAG5X2_1__.RAST.CDS.5564 or (Bacillus_wiedmannii_BAG5X2_1__.RAST.CDS.1102 or Bacillus_wiedmannii_BAG5X2_1__.RAST.CDS.774) or Bacillus_wiedmannii_BAG5X2_1__.RAST.CDS.2702

16. Hydrolysis of Prolylglycine, EC 3.4.13.18
   Glycylproline + H2O ⇌ Glycine + L-proline  (cytosol)
   Genes: (Bacillus_wiedmannii_BAG5X2_1__.RAST.CDS.5919 or Bacillus_wiedmannii_BAG5X2_1__.RAST.CDS.5149 or Bacillus_wiedmannii_BAG5X2_1__.RAST.CDS.3697) or Bacillus_wiedmannii_BAG5X2_1__.RAST.CDS.5564 or (Bacillus_wiedmannii_BAG5X2_1__.RAST.CDS.1102 or Bacillus_wiedmannii_BAG5X2_1__.RAST.CDS.774) or Bacillus_wiedmannii_BAG5X2_1__.RAST.CDS.2702

17. Hydrolysis of Glycyl-L-tyrosine, EC 3.4.11.23
   Glycyl-L-tyrosine + H2O ⇌ Glycine + L-tyrosine  (cytosol)
   Genes: (Bacillus_wiedmannii_BAG5X2_1__.RAST.CDS.5919 or Bacillus_wiedmannii_BAG5X2_1__.RAST.CDS.5149 or Bacillus_wiedmannii_BAG5X2_1__.RAST.CDS.3697) or Bacillus_wiedmannii_BAG5X2_1__.RAST.CDS.5564 or (Bacillus_wiedmannii_BAG5X2_1__.RAST.CDS.774 or Bacillus_wiedmannii_BAG5X2_1__.RAST.CDS.1102) or Bacillus_wiedmannii_BAG5X2_1__.RAST.CDS.2702

18. Gly-Cys aminopeptidase
   Gly-Cys + H2O → L-cysteine + Glycine  (cytosol)
   Genes: (Bacillus_wiedmannii_BAG5X2_1__.RAST.CDS.5919 or Bacillus_wiedmannii_BAG5X2_1__.RAST.CDS.5149 or Bacillus_wiedmannii_BAG5X2_1__.RAST.CDS.3697) or Bacillus_wiedmannii_BAG5X2_1__.RAST.CDS.5564 or (Bacillus_wiedmannii_BAG5X2_1__.RAST.CDS.1102 or Bacillus_wiedmannii_BAG5X2_1__.RAST.CDS.774) or Bacillus_wiedmannii_BAG5X2_1__.RAST.CDS.2702

Genes: Bacillus_wiedmannii_BAG5X2_1__.RAST.CDS.5919, Bacillus_wiedmannii_BAG5X2_1__.RAST.CDS.3697, Bacillus_wiedmannii_BAG5X2_1__.RAST.CDS.5149, Bacillus_wiedmannii_BAG5X2_1__.RAST.CDS.5564, Bacillus_wiedmannii_BAG5X2_1__.RAST.CDS.774, Bacillus_wiedmannii_BAG5X2_1__.RAST.CDS.1102, Bacillus_wiedmannii_BAG5X2_1__.RAST.CDS.2702